One subsystem of 2702.327 (emmamglass/bacterialvaginosis_interactions), a genome-scale metabolic model of Gardnerella vaginalis: 3 reactions and 2 genes.
The model file names no subsystems; reactions are grouped by the subsystem or pathway that their identifiers have in BiGG, VMH, KEGG or MetaCyc, so a group may be only a fragment of its pathway.
Identifiers like gvg:HMPREF0421_20336 are KEGG genes, often of other species, which seem to stand in for this genome's matching genes.

reaction | equation | compartment | EC | gene rule | PMID
PYRIDOXINE-4-DEHYDROGENASE-RXN | Pyridoxol + NADP <-> Pyridoxal + NADPH + H+ | cytosol | 1.1.1.65 | gvg:HMPREF0421_20336 | -
ATP:pyridoxal 5'-phosphotransferase | ATP + Pyridoxal <-> ADP + Pyridoxal phosphate + H+ | cytosol | 2.7.1.35 | - | -
O-Phospho-4-hydroxy-L-threonine phospho-lyase (adding water) | 4-(Phosphonooxy)-threonine + H2O -> 4-Hydroxy-L-threonine + Phosphate | cytosol | 4.2.3.1 | gvh:HMPREF9231_0704 | -

Genes: gvg:HMPREF0421_20336, gvh:HMPREF9231_0704

Subsystem: Vitamin B6 metabolism